Protein degradation in Homo sapiens
Subsystem of blankName (saracardoso/Metabolic_Models), a genome-scale metabolic model of Homo sapiens. It holds 35 reactions and 21 genes.

1. MAR05258
   albumin + 608 ATP + 1216 H2O -> 608 ADP + 63 alanine + 27 arginine + 17 asparagine + 36 aspartate + 35 cysteine + 62 glutamate + 20 glutamine + 13 glycine + 619 H+ + 16 histidine + 9 isoleucine + 64 leucine + 60 lysine + 7 methionine + 35 phenylalanine + 608 Pi + 24 proline + 28 serine + 29 threonine + 2 tryptophan + 19 tyrosine + 43 valine  (cytosol)
   Genes: ALB Closed in the default model.

2. MAR05259
   albumin [lysosome] + 608 ATP [lysosome] + 1216 H2O [lysosome] -> 608 ADP [lysosome] + 63 alanine [lysosome] + 27 arginine [lysosome] + 17 asparagine [lysosome] + 36 aspartate [lysosome] + 35 cysteine [lysosome] + 62 glutamate [lysosome] + 20 glutamine [lysosome] + 13 glycine [lysosome] + 619 H+ [cytosol] + 16 histidine [lysosome] + 9 isoleucine [lysosome] + 64 leucine [lysosome] + 60 lysine [lysosome] + 7 methionine [lysosome] + 35 phenylalanine [lysosome] + 608 Pi [lysosome] + 24 proline [lysosome] + 28 serine [lysosome] + 29 threonine [lysosome] + 2 tryptophan [lysosome] + 19 tyrosine [lysosome] + 43 valine [lysosome]
   Genes: CTSA or CTSG or LGMN or CTSZ or CTSH or CTSC or CTSD or NAPSA or CTSL or CTSV or CTSK or CTSS or CTSB or TPP1 or CTSW or CTSF or CTSE or CTSO Closed in the default model.

3. MAR05260
   antichymotrypsin + 422 ATP + 844 H2O -> 422 ADP + 34 alanine + 16 arginine + 19 asparagine + 25 aspartate + 3 cysteine + 29 glutamate + 17 glutamine + 16 glycine + 434 H+ + 9 histidine + 20 isoleucine + 59 leucine + 26 lysine + 14 methionine + 25 phenylalanine + 422 Pi + 16 proline + 30 serine + 29 threonine + 3 tryptophan + 9 tyrosine + 24 valine  (cytosol) Closed in the default model.

4. MAR05261
   antichymotrypsin + 422 ATP + 844 H2O -> 422 ADP + 34 alanine + 16 arginine + 19 asparagine + 25 aspartate + 3 cysteine + 29 glutamate + 17 glutamine + 16 glycine + 434 H+ + 9 histidine + 20 isoleucine + 59 leucine + 26 lysine + 14 methionine + 25 phenylalanine + 422 Pi + 16 proline + 30 serine + 29 threonine + 3 tryptophan + 9 tyrosine + 24 valine  (lysosome)
   Genes: CTSA or CTSG or LGMN or CTSZ or CTSH or CTSC or CTSD or NAPSA or CTSL or CTSV or CTSK or CTSS or CTSB or TPP1 or CTSW or CTSF or CTSE or CTSO Closed in the default model.

5. MAR05262
   antitrypsin + 417 ATP + 834 H2O -> 417 ADP + 26 alanine + 7 arginine + 19 asparagine + 24 aspartate + 3 cysteine + 32 glutamate + 18 glutamine + 24 glycine + 432 H+ + 13 histidine + 20 isoleucine + 51 leucine + 34 lysine + 10 methionine + 27 phenylalanine + 417 Pi + 19 proline + 25 serine + 30 threonine + 3 tryptophan + 6 tyrosine + 27 valine  (cytosol) Closed in the default model.

6. MAR05263
   antitrypsin + 417 ATP + 834 H2O -> 417 ADP + 26 alanine + 7 arginine + 19 asparagine + 24 aspartate + 3 cysteine + 32 glutamate + 18 glutamine + 24 glycine + 432 H+ + 13 histidine + 20 isoleucine + 51 leucine + 34 lysine + 10 methionine + 27 phenylalanine + 417 Pi + 19 proline + 25 serine + 30 threonine + 3 tryptophan + 6 tyrosine + 27 valine  (lysosome)
   Genes: CTSA or CTSG or LGMN or CTSZ or CTSH or CTSC or CTSD or NAPSA or CTSL or CTSV or CTSK or CTSS or CTSB or TPP1 or CTSW or CTSF or CTSE or CTSO Closed in the default model.

7. MAR05264
   apoB100 + 4560 ATP + 9120 H2O -> 4560 ADP + 275 alanine + 150 arginine + 247 asparagine + 233 aspartate + 25 cysteine + 298 glutamate + 230 glutamine + 207 glycine + 4584 H+ + 115 histidine + 285 isoleucine + 533 leucine + 357 lysine + 79 methionine + 224 phenylalanine + 4560 Pi + 171 proline + 392 serine + 300 threonine + 37 tryptophan + 151 tyrosine + 252 valine  (cytosol) Closed in the default model.

8. MAR05265
   apoB100 + 4560 ATP + 9120 H2O -> 4560 ADP + 275 alanine + 150 arginine + 247 asparagine + 233 aspartate + 25 cysteine + 298 glutamate + 230 glutamine + 207 glycine + 4584 H+ + 115 histidine + 285 isoleucine + 533 leucine + 357 lysine + 79 methionine + 224 phenylalanine + 4560 Pi + 171 proline + 392 serine + 300 threonine + 37 tryptophan + 151 tyrosine + 252 valine  (lysosome)
   Genes: CTSA or CTSG or LGMN or CTSZ or CTSH or CTSC or CTSD or NAPSA or CTSL or CTSV or CTSK or CTSS or CTSB or TPP1 or CTSW or CTSF or CTSE or CTSO

9. MAR05266
   apo-[ACP] + 123 ATP + 246 H2O -> 123 ADP + 11 alanine + 9 arginine + asparagine + 8 aspartate + 2 cysteine + 5 glutamate + 7 glutamine + 6 glycine + 123 H+ + histidine + 4 isoleucine + 20 leucine + 4 lysine + 5 methionine + 3 phenylalanine + 123 Pi + 9 proline + 8 serine + 6 threonine + 4 tyrosine + 11 valine  (cytosol) Closed in the default model.

10. MAR05267
   86 ATP + 172 H2O + mitoApo-[ACP] -> 86 ADP + 3 alanine + arginine + asparagine + 13 aspartate + cysteine + 9 glutamate + 3 glutamine + 3 glycine + 100 H+ + histidine + 8 isoleucine + 10 leucine + 7 lysine + 5 methionine + 3 phenylalanine + 86 Pi + 5 proline + 3 serine + threonine + 4 tyrosine + 6 valine  (mitochondria) Closed in the default model.

11. MAR05268
   apoC1 + 82 ATP + 164 H2O -> 82 ADP + 5 alanine + 4 arginine + asparagine + 4 aspartate + 8 glutamate + 3 glutamine + 3 glycine + 81 H+ + 4 isoleucine + 12 leucine + 9 lysine + 2 methionine + 4 phenylalanine + 82 Pi + 4 proline + 9 serine + 3 threonine + tryptophan + 7 valine  (cytosol) Closed in the default model.

12. MAR05269
   apoC2 + 100 ATP + 200 H2O -> 100 ADP + 7 alanine + 2 arginine + asparagine + 4 aspartate + 8 glutamate + 8 glutamine + 5 glycine + 104 H+ + isoleucine + 15 leucine + 6 lysine + 3 methionine + 4 phenylalanine + 100 Pi + 5 proline + 9 serine + 10 threonine + tryptophan + 5 tyrosine + 7 valine  (cytosol) Closed in the default model.

13. MAR05270
   apoC3 + 98 ATP + 196 H2O -> 98 ADP + 15 alanine + 4 arginine + 7 aspartate + 5 glutamate + 6 glutamine + 3 glycine + 100 H+ + histidine + 11 leucine + 6 lysine + 3 methionine + 4 phenylalanine + 98 Pi + 3 proline + 12 serine + 5 threonine + 3 tryptophan + 2 tyrosine + 9 valine  (cytosol) Closed in the default model.

14. MAR05271
   2673 ATP + fibrinogen + 5346 H2O -> 2673 ADP + 134 alanine + 134 arginine + 138 asparagine + 176 aspartate + 48 cysteine + 186 glutamate + 110 glutamine + 262 glycine + 2747 H+ + 62 histidine + 104 isoleucine + 166 leucine + 154 lysine + 48 methionine + 98 phenylalanine + 2673 Pi + 114 proline + 278 serine + 182 threonine + 60 tryptophan + 98 tyrosine + 122 valine  (cytosol) Closed in the default model.

15. MAR05272
   2673 ATP + fibrinogen + 5346 H2O -> 2673 ADP + 134 alanine + 134 arginine + 138 asparagine + 176 aspartate + 48 cysteine + 186 glutamate + 110 glutamine + 262 glycine + 2747 H+ + 62 histidine + 104 isoleucine + 166 leucine + 154 lysine + 48 methionine + 98 phenylalanine + 2673 Pi + 114 proline + 278 serine + 182 threonine + 60 tryptophan + 98 tyrosine + 122 valine  (lysosome)
   Genes: CTSA or CTSG or LGMN or CTSZ or CTSH or CTSC or CTSD or NAPSA or CTSL or CTSV or CTSK or CTSS or CTSB or TPP1 or CTSW or CTSF or CTSE or CTSO Closed in the default model.

16. MAR05273
   405 ATP + 810 H2O + haptoglobin -> 405 ADP + 30 alanine + 9 arginine + 21 asparagine + 25 aspartate + 12 cysteine + 25 glutamate + 17 glutamine + 31 glycine + 411 H+ + 13 histidine + 18 isoleucine + 31 leucine + 35 lysine + 5 methionine + 8 phenylalanine + 405 Pi + 21 proline + 18 serine + 22 threonine + 8 tryptophan + 21 tyrosine + 36 valine  (cytosol) Closed in the default model.

17. MAR05274
   405 ATP + 810 H2O + haptoglobin -> 405 ADP + 30 alanine + 9 arginine + 21 asparagine + 25 aspartate + 12 cysteine + 25 glutamate + 17 glutamine + 31 glycine + 411 H+ + 13 histidine + 18 isoleucine + 31 leucine + 35 lysine + 5 methionine + 8 phenylalanine + 405 Pi + 21 proline + 18 serine + 22 threonine + 8 tryptophan + 21 tyrosine + 36 valine  (lysosome)
   Genes: CTSA or CTSG or LGMN or CTSZ or CTSH or CTSC or CTSD or NAPSA or CTSL or CTSV or CTSK or CTSS or CTSB or TPP1 or CTSW or CTSF or CTSE or CTSO Closed in the default model.

18. MAR05275
   809 ATP + 1618 H2O + plasminogen -> 809 ADP + 37 alanine + 42 arginine + 40 asparagine + 36 aspartate + 48 cysteine + 56 glutamate + 31 glutamine + 62 glycine + 810 H+ + 24 histidine + 22 isoleucine + 48 leucine + 49 lysine + 11 methionine + 21 phenylalanine + 809 Pi + 69 proline + 56 serine + 61 threonine + 19 tryptophan + 30 tyrosine + 48 valine  (cytosol) Closed in the default model.

19. MAR05276
   809 ATP + 1618 H2O + plasminogen -> 809 ADP + 37 alanine + 42 arginine + 40 asparagine + 36 aspartate + 48 cysteine + 56 glutamate + 31 glutamine + 62 glycine + 810 H+ + 24 histidine + 22 isoleucine + 48 leucine + 49 lysine + 11 methionine + 21 phenylalanine + 809 Pi + 69 proline + 56 serine + 61 threonine + 19 tryptophan + 30 tyrosine + 48 valine  (lysosome)
   Genes: CTSA or CTSG or LGMN or CTSZ or CTSH or CTSC or CTSD or NAPSA or CTSL or CTSV or CTSK or CTSS or CTSB or TPP1 or CTSW or CTSF or CTSE or CTSO Closed in the default model.

20. MAR05277
   621 ATP + 1242 H2O + prothrombin -> 621 ADP + 42 alanine + 44 arginine + 25 asparagine + 35 aspartate + 26 cysteine + 51 glutamate + 26 glutamine + 49 glycine + 634 H+ + 13 histidine + 22 isoleucine + 51 leucine + 29 lysine + 9 methionine + 21 phenylalanine + 621 Pi + 33 proline + 38 serine + 36 threonine + 14 tryptophan + 21 tyrosine + 37 valine  (cytosol) Closed in the default model.

21. MAR05278
   621 ATP + 1242 H2O + prothrombin -> 621 ADP + 42 alanine + 44 arginine + 25 asparagine + 35 aspartate + 26 cysteine + 51 glutamate + 26 glutamine + 49 glycine + 634 H+ + 13 histidine + 22 isoleucine + 51 leucine + 29 lysine + 9 methionine + 21 phenylalanine + 621 Pi + 33 proline + 38 serine + 36 threonine + 14 tryptophan + 21 tyrosine + 37 valine  (lysosome)
   Genes: CTSA or CTSG or LGMN or CTSZ or CTSH or CTSC or CTSD or NAPSA or CTSL or CTSV or CTSK or CTSS or CTSB or TPP1 or CTSW or CTSF or CTSE or CTSO Closed in the default model.

22. MAR05279
   MAM00186c + 697 ATP + 1394 H2O -> 697 ADP + 61 alanine + 27 arginine + 34 asparagine + 45 aspartate + 40 cysteine + 42 glutamate + 17 glutamine + 52 glycine + 699 H+ + 19 histidine + 15 isoleucine + 65 leucine + 58 lysine + 10 methionine + 28 phenylalanine + 697 Pi + 32 proline + 41 serine + 30 threonine + 8 tryptophan + 26 tyrosine + 48 valine  (cytosol) Closed in the default model.

23. MAR05280
   MAM00186l + 697 ATP + 1394 H2O -> 697 ADP + 61 alanine + 27 arginine + 34 asparagine + 45 aspartate + 40 cysteine + 42 glutamate + 17 glutamine + 52 glycine + 699 H+ + 19 histidine + 15 isoleucine + 65 leucine + 58 lysine + 10 methionine + 28 phenylalanine + 697 Pi + 32 proline + 41 serine + 30 threonine + 8 tryptophan + 26 tyrosine + 48 valine  (lysosome)
   Genes: CTSA or CTSG or LGMN or CTSZ or CTSH or CTSC or CTSD or NAPSA or CTSL or CTSV or CTSK or CTSS or CTSB or TPP1 or CTSW or CTSF or CTSE or CTSO Closed in the default model.

24. MAR05281
   apoE + 316 ATP + 632 H2O -> 316 ADP + 39 alanine + 34 arginine + asparagine + 11 aspartate + 2 cysteine + 40 glutamate + 32 glutamine + 18 glycine + 320 H+ + 2 histidine + 2 isoleucine + 41 leucine + 13 lysine + 8 methionine + 4 phenylalanine + 316 Pi + 8 proline + 14 serine + 12 threonine + 8 tryptophan + 4 tyrosine + 24 valine  (cytosol) Closed in the default model.

25. MAR05282
   apoE + 316 ATP + 632 H2O -> 316 ADP + 39 alanine + 34 arginine + asparagine + 11 aspartate + 2 cysteine + 40 glutamate + 32 glutamine + 18 glycine + 320 H+ + 2 histidine + 2 isoleucine + 41 leucine + 13 lysine + 8 methionine + 4 phenylalanine + 316 Pi + 8 proline + 14 serine + 12 threonine + 8 tryptophan + 4 tyrosine + 24 valine  (lysosome)
   Genes: CTSA or CTSG or LGMN or CTSZ or CTSH or CTSC or CTSD or NAPSA or CTSL or CTSV or CTSK or CTSS or CTSB or TPP1 or CTSW or CTSF or CTSE or CTSO Closed in the default model.

26. MAR05283
   apoA1 + 266 ATP + 532 H2O -> 266 ADP + 23 alanine + 17 arginine + 5 asparagine + 16 aspartate + 30 glutamate + 19 glutamine + 11 glycine + 273 H+ + 6 histidine + 41 leucine + 22 lysine + 4 methionine + 8 phenylalanine + 266 Pi + 10 proline + 16 serine + 12 threonine + 5 tryptophan + 7 tyrosine + 15 valine  (cytosol) Closed in the default model.

27. MAR05284
   apoA1 + 266 ATP + 532 H2O -> 266 ADP + 23 alanine + 17 arginine + 5 asparagine + 16 aspartate + 30 glutamate + 19 glutamine + 11 glycine + 273 H+ + 6 histidine + 41 leucine + 22 lysine + 4 methionine + 8 phenylalanine + 266 Pi + 10 proline + 16 serine + 12 threonine + 5 tryptophan + 7 tyrosine + 15 valine  (lysosome)
   Genes: CTSA or CTSG or LGMN or CTSZ or CTSH or CTSC or CTSD or NAPSA or CTSL or CTSV or CTSK or CTSS or CTSB or TPP1 or CTSW or CTSF or CTSE or CTSO Closed in the default model.

28. MAR05285
   284 ATP + 568 H2O + STAR -> 284 ADP + 21 alanine + 20 arginine + 11 asparagine + 10 aspartate + 5 cysteine + 22 glutamate + 17 glutamine + 21 glycine + 277 H+ + 6 histidine + 10 isoleucine + 31 leucine + 19 lysine + 12 methionine + 6 phenylalanine + 284 Pi + 12 proline + 20 serine + 12 threonine + 5 tryptophan + 4 tyrosine + 21 valine  (lysosome)
   Genes: CTSA or CTSG or LGMN or CTSZ or CTSH or CTSC or CTSD or NAPSA or CTSL or CTSV or CTSK or CTSS or CTSB or TPP1 or CTSW or CTSF or CTSE or CTSO Closed in the default model.

29. MAR05286
   192 ATP + GM2A + 384 H2O -> 192 ADP + 10 alanine + 4 arginine + 3 asparagine + 9 aspartate + 8 cysteine + 11 glutamate + 4 glutamine + 13 glycine + 197 H+ + 3 histidine + 12 isoleucine + 28 leucine + 11 lysine + 4 methionine + 5 phenylalanine + 192 Pi + 19 proline + 20 serine + 10 threonine + 3 tryptophan + 4 tyrosine + 12 valine  (lysosome)
   Genes: CTSA or CTSG or LGMN or CTSZ or CTSH or CTSC or CTSD or NAPSA or CTSL or CTSV or CTSK or CTSS or CTSB or TPP1 or CTSW or CTSF or CTSE or CTSO Closed in the default model.

30. MAR05287
   apocytochrome-C + 324 ATP + 648 H2O -> 324 ADP + 38 alanine + 23 arginine + 5 asparagine + 14 aspartate + 6 cysteine + 15 glutamate + 7 glutamine + 28 glycine + 316 H+ + 10 histidine + 6 isoleucine + 37 leucine + 14 lysine + 14 methionine + 10 phenylalanine + 324 Pi + 26 proline + 25 serine + 10 threonine + 3 tryptophan + 14 tyrosine + 20 valine  (lysosome)
   Genes: CTSA or CTSG or LGMN or CTSZ or CTSH or CTSC or CTSD or NAPSA or CTSL or CTSV or CTSK or CTSS or CTSB or TPP1 or CTSW or CTSF or CTSE or CTSO Closed in the default model.

31. MAR05288, EC 4.2.1.134
   349 ATP + glycogenin + 698 H2O -> 349 ADP + 22 alanine + 12 arginine + 12 asparagine + 26 aspartate + 6 cysteine + 15 glutamate + 14 glutamine + 18 glycine + 360 H+ + 9 histidine + 12 isoleucine + 39 leucine + 18 lysine + 8 methionine + 20 phenylalanine + 349 Pi + 15 proline + 31 serine + 25 threonine + 7 tryptophan + 13 tyrosine + 28 valine  (cytosol)
   Genes: HACD1 or HACD2
   Evidence: PMID 10395894, 10721716, 15489334, 8602861, 8661012 Closed in the default model.

32. MAR05290
   apoB48 + 4562 ATP + 9124 H2O -> 4562 ADP + 276 alanine + 150 arginine + 245 asparagine + 234 aspartate + 24 cysteine + 297 glutamate + 231 glutamine + 207 glycine + 4587 H+ + 114 histidine + 287 isoleucine + 536 leucine + 356 lysine + 79 methionine + 224 phenylalanine + 4562 Pi + 171 proline + 393 serine + 299 threonine + 37 tryptophan + 153 tyrosine + 250 valine  (lysosome)
   Genes: CTSA or CTSG or LGMN or CTSZ or CTSH or CTSC or CTSD or NAPSA or CTSL or CTSV or CTSK or CTSS or CTSB or TPP1 or CTSW or CTSF or CTSE or CTSO Closed in the default model.

33. MAR05291
   474 ATP + 948 H2O + LPL -> 474 ADP + 34 alanine + 22 arginine + 20 asparagine + 22 aspartate + 10 cysteine + 31 glutamate + 13 glutamine + 32 glycine + 470 H+ + 16 histidine + 25 isoleucine + 38 leucine + 35 lysine + 7 methionine + 21 phenylalanine + 474 Pi + 20 proline + 43 serine + 25 threonine + 9 tryptophan + 17 tyrosine + 35 valine  (lysosome) Closed in the default model.

34. MAR09817
   104 ATP + 208 H2O + thioredoxin -> 104 ADP + 8 alanine + 3 asparagine + 7 aspartate + 5 cysteine + 10 glutamate + 5 glutamine + 5 glycine + 109 H+ + histidine + 4 isoleucine + 6 leucine + 12 lysine + 3 methionine + 9 phenylalanine + 104 Pi + 3 proline + 7 serine + 4 threonine + tryptophan + tyrosine + 11 valine  (cytosol) Closed in the default model.

35. MAR09818
   165 ATP + 330 H2O + mitothioredoxin -> 165 ADP + 11 alanine + 9 arginine + 4 asparagine + 12 aspartate + 3 cysteine + 6 glutamate + 10 glutamine + 10 glycine + 163 H+ + 3 histidine + 9 isoleucine + 15 leucine + 11 lysine + 4 methionine + 6 phenylalanine + 165 Pi + 12 proline + 8 serine + 12 threonine + 2 tryptophan + 2 tyrosine + 17 valine  (cytosol) Closed in the default model.

Genes: ALB, CTSA, CTSG, LGMN, CTSZ, CTSH, CTSC, CTSD, NAPSA, CTSL, CTSV, CTSK, CTSS, CTSB, TPP1, CTSW, CTSF, CTSE, CTSO, HACD1, HACD2